A KEGG organism pathway
Organism: Corynebacterium urealyticum DSM 7109 (Prokaryotes > Bacteria > Actinomycetota > Corynebacterium)
The steps and any description are KEGG's general ones. This genome's genes are matched to them by orthology.

Reaction sequence 1:
Step 1: D-Glucose 1-phosphate => dTDP-glucose. dTTP + D-Glucose 1-phosphate <=> Diphosphate + dTDP-glucose (R02328, EC 2.7.7.24). Catalysed by glucose-1-phosphate thymidylyltransferase: cu0241.
Step 2: dTDP-glucose => dTDP-4-oxo-6-deoxy-D-glucose. dTDP-glucose <=> dTDP-4-oxo-6-deoxy-D-glucose + H2O (R06513, EC 4.2.1.46). Catalysed by dTDP-glucose 4,6-dehydratase: cu0238.
Step 3: dTDP-4-oxo-6-deoxy-D-glucose <=> dTDP-4-dehydro-beta-L-rhamnose (R06514, EC 5.1.3.13). Catalysed by dTDP-4-dehydrorhamnose 3,5-epimerase: cu0240.
Step 4: dTDP-4-dehydro-beta-L-rhamnose => dTDP-L-rhamnose. dTDP-L-rhamnose + NADP+ <=> dTDP-4-dehydro-beta-L-rhamnose + NADPH + H+ (R02777, EC 1.1.1.133). Catalysed by dTDP-4-dehydrorhamnose reductase: cu0469.

Compounds on the reference map, across all species:
D-Glucose 1-phosphate; dTDP-4-dehydro-beta-L-rhamnose; dTDP-glucose; dTDP-6-deoxy-beta-L-talose; dTDP-L-rhamnose; dTDP-4-amino-4,6-dideoxy-D-glucose; dTDP-D-glucuronate; dTDP-3,4-dioxo-2,6-dideoxy-D-glucose; dTDP-D-fucose; dTDP-4-dimethylamino-4,6-dideoxy-5-C-methyl-D-allose; dTDP-4-oxo-5-C-methyl-L-rhamnose; dTDP-4-amino-4,6-dideoxy-5-C-methyl-D-allose; dTDP-4-oxo-6-deoxy-D-glucose; dTDP-3-oxo-6-deoxy-D-glucose; dTDP-3-oxo-4,6-dideoxy-D-glucose; dTDP-3-amino-3,4,6-trideoxy-D-glucose; dTDP-D-desosamine; dTDP-6-deoxy-D-allose; dTDP-3-methyl-4-oxo-2,6-dideoxy-L-allose; dTDP-L-mycarose; Maltol; dTDP-L-megosamine; dTDP-L-olivose; dTDP-L-oleandrose; dTDP-4-oxo-2,6-dideoxy-D-glucose; dTDP-3-amino-3,6-dideoxy-D-glucose; dTDP-4-oxo-6-deoxy-D-allose; dTDP-4-oxo-2,6-dideoxy-L-mannose; dTDP-4-oxo-2,6-dideoxy-D-allose; dTDP-D-mycaminose; dTDP-3-amino-2,3,6-trideoxy-4-keto-D-glucose; dTDP-5-dimethyl-L-lyxose; dTDP-3-oxo-2,6-dideoxy-D-glucose; dTDP-2,6-dideoxy-D-kanosamine; dTDP-D-angolosamine; dTDP-4-oxo-2,3,6-trideoxy-D-glucose; dTDP-4-amino-2,3,4,6-tetradeoxy-D-glucose; dTDP-D-forosamine; dTDP-3-methyl-4-oxo-2,6-dideoxy-D-glucose; dTDP-3-amino-3,6-dideoxy-alpha-D-galactopyranose; dTDP-3-dimethylamino-3,6-dideoxy-alpha-D-galactopyranose; dTDP-3-dehydro-6-deoxy-alpha-D-galactopyranose; dTDP-3-acetamido-3,6-dideoxy-alpha-D-galactopyranose; dTDP-alpha-D-fucofuranose; dTDP-3-O-methyl-4-oxo-2,6-dideoxy-L-mannose; dTDP-3-N,N-dimethylamino-2,3,6-trideoxy-4-keto-D-glucose; dTDP-3-N,N-dimethylamino-4-oxo-2,3,6-trideoxy-L-allose; dTDP-4-hydroxyamino-4,6-dideoxy-alpha-D-glucose; dTDP-4-deoxy-4-thio-alpha-D-digitoxose; dTDP-3-O-methyl-beta-L-rhamnose; dTDP-4-oxo-alpha-D-xylose; dTDP-4-oxo-2-deoxy-alpha-D-pentos-2-ene; dTDP-4-oxo-2-deoxy-beta-L-xylose; dTDP-4-amino-2,4-dideoxy-beta-L-xylose; dTDP-4-methylamino-2,4-dideoxy-beta-L-xylose; dTDP-4-ethylamino-3-O-methyl-2,4-dideoxy-L-threo-pentopyranose; dTDP-3-methyl-4-oxo-alpha-D-ribopyranose; dTDP-madurosamine

Name of this pathway: Polyketide sugar unit biosynthesis - Corynebacterium urealyticum DSM 7109
KEGG pathway cur00523
Class: Metabolism > Metabolism of terpenoids and polyketides

Modules complete in this genome:
  dTDP-L-Rha biosynthesis, Glc-1P => dTDP-L-Rha (M00793)

Related pathways:
  Novobiocin biosynthesis; Amino sugar and nucleotide sugar metabolism; Streptomycin biosynthesis
